One subsystem of AAA044D11_SEED_model (celawson87/reverseEcology), a genome-scale metabolic model of an organism or community that the file does not name: 3 reactions and 4 genes.
The model file names no subsystems; reactions are grouped by the subsystem or pathway that their identifiers have in BiGG, VMH, KEGG or MetaCyc, so a group may be only a fragment of its pathway.

- Inositol 3-phosphate + H2O -> L-Inositol + H+ + Phosphate in the cytosol_0. 1D-myo-Inositol 3-phosphate phosphahydrolase (EC 3.1.3.25), encoded by AAA044D11_CDS_561.
- L-Inositol + NAD <-> H+ + 2-Inosose + NADH in the cytosol_0. myo-Inositol:NAD+ 2-oxidoreductase (EC 1.1.1.18), encoded by AAA044D11_CDS_455 or AAA044D11_CDS_454.
- dTDPglucose -> dTDP-4-oxo-6-deoxy-D-glucose + H2O in the cytosol_0. dTDPglucose 4,6-hydro-lyase (EC 4.2.1.46), encoded by AAA044D11_CDS_774.

Subsystem: Streptomycin biosynthesis